Energy metabolism or Photosynthesis or Photosystem II in an organism or community that the file does not name
Subsystem of Supplementary File S3 iTery101_v2 Genome Scale Reconstruction (boylelab/Joseph-Gardner-Dissertation), a genome-scale metabolic model of an organism or community that the file does not name. It holds 5 reactions and 39 genes.

reaction | equation | compartment | EC | gene rule | PMID
Photo_FXNADP: Plastoquinone Ferredoxin redox | H+ + 2 Reduced_ferredoxin + NADP+ => 2 Oxidized_ferredoxin + NADPH | cytosol | 1.18.1.2 | (Tery_0754) and (Tery_3658 or Tery_0914) and (Tery_3658 or Tery_0915) and (Tery_3658 or Tery_0916) and (Tery_3658 or Tery_4539) and (Tery_3658) | -
Photo_PC: Plastocyanin oxidoreductase: proton pumping | 2 Plastocyanin_reduced [cytosol] + 0.5 Diatomic oxygen [cytosol] + 4 H+ [cytosol] => 2 plastocyanin_oxidized [cytosol] + 2 H [extracellular] + H2O [cytosol] | several | 1.10.9.1 | (Tery_1799) and (Tery_2563) | -
Photo_CC6: Cytochrome Electron Exchange | 4 Cytochrome c6 oxidized [cytosol] + 4 H+ [cytosol] + 2 Plastoquinol_9 [cytosol] => 2 Plastoquinone_9 [cytosol] + 8 H [extracellular] + 4 Cytochrome c6 reduced [cytosol] | several | - | (Tery_0754) and (Tery_0914) and (Tery_0915) and (Tery_0916) and (Tery_1136) and (Tery_1137) and (Tery_1798) and (Tery_1799) and (Tery_2141) and (Tery_2561) and (Tery_2563) and (Tery_3658) and (Tery_4539) and (Tery_4618) | -
Photo_FDXPQ9: Cyclic Reaction Ferredoxin Plastoquinol | Plastoquinone_9 + 2 H+ + 2 Reduced_ferredoxin => 2 Oxidized_ferredoxin + Plastoquinol_9 | cytosol | - | - | -
Photo_II: Photosystem II | 2 H2O [extracellular] + 2 Plastoquinone_9 [cytosol] + 4 photon [cytosol] + 4 H+ [cytosol] => O2 [extracellular] + 4 H [extracellular] + 2 Plastoquinol_9 [cytosol] | several | 1.10.3.9, 1.18.1.2 | (Tery_0182) and (Tery_1230) and (Tery_0513) and (Tery_4666) and (Tery_3504) and (Tery_3505) and (Tery_3506) and (Tery_3507) and (Tery_3892) and (Tery_2868) and (Tery_3194) and (Tery_3917) and (Tery_0164) and (Tery_4665) and (Tery_4796) and (Tery_2686) and (Tery_4485) and (Tery_1434) and (Tery_1740) and (Tery_2408 or Tery_0183) and (Tery_1230) and (Tery_0513) and (Tery_4666) and (Tery_3504) and (Tery_3505) and (Tery_3506) and (Tery_3507) and (Tery_3892) and (Tery_2868) and (Tery_3194) and (Tery_3917) and (Tery_0164) and (Tery_4665) and (Tery_4796) and (Tery_2686) and (Tery_4485) and (Tery_1434) and (Tery_1740) and (Tery_2408 or Tery_4763) and (Tery_1230) and (Tery_0513) and (Tery_4666) and (Tery_3504) and (Tery_3505) and (Tery_3506) and (Tery_3507) and (Tery_3892) and (Tery_2868) and (Tery_3194) and (Tery_3917) and (Tery_0164) and (Tery_4665) and (Tery_4796) and (Tery_2686) and (Tery_4485) and (Tery_1434) and (Tery_1740) and (Tery_2408 or Tery_0182) and (Tery_1230) and (Tery_2484) and (Tery_4666) and (Tery_3504) and (Tery_3505) and (Tery_3506) and (Tery_3507) and (Tery_3892) and (Tery_2868) and (Tery_3194) and (Tery_3917) and (Tery_0164) and (Tery_4665) and (Tery_4796) and (Tery_2686) and (Tery_4485) and (Tery_1434) and (Tery_1740) and (Tery_2408 or Tery_0183) and (Tery_1230) and (Tery_2484) and (Tery_4666) and (Tery_3504) and (Tery_3505) and (Tery_3506) and (Tery_3507) and (Tery_3892) and (Tery_2868) and (Tery_3194) and (Tery_3917) and (Tery_0164) and (Tery_4665) and (Tery_4796) and (Tery_2686) and (Tery_4485) and (Tery_1434) and (Tery_1740) and (Tery_2408 or Tery_4763) and (Tery_1230) and (Tery_2484) and (Tery_4666) and (Tery_3504) and (Tery_3505) and (Tery_3506) and (Tery_3507) and (Tery_3892) and (Tery_2868) and (Tery_3194) and (Tery_3917) and (Tery_0164) and (Tery_4665) and (Tery_4796) and (Tery_2686) and (Tery_4485) and (Tery_1434) and (Tery_1740) and (Tery_2408 or Tery_0182) and (Tery_1230) and (Tery_2485) and (Tery_4666) and (Tery_3504) and (Tery_3505) and (Tery_3506) and (Tery_3507) and (Tery_3892) and (Tery_2868) and (Tery_3194) and (Tery_3917) and (Tery_0164) and (Tery_4665) and (Tery_4796) and (Tery_2686) and (Tery_4485) and (Tery_1434) and (Tery_1740) and (Tery_2408 or Tery_0183) and (Tery_1230) and (Tery_2485) and (Tery_4666) and (Tery_3504) and (Tery_3505) and (Tery_3506) and (Tery_3507) and (Tery_3892) and (Tery_2868) and (Tery_3194) and (Tery_3917) and (Tery_0164) and (Tery_4665) and (Tery_4796) and (Tery_2686) and (Tery_4485) and (Tery_1434) and (Tery_1740) and (Tery_2408 or Tery_4763) and (Tery_1230) and (Tery_2485) and (Tery_4666) and (Tery_3504) and (Tery_3505) and (Tery_3506) and (Tery_3507) and (Tery_3892) and (Tery_2868) and (Tery_3194) and (Tery_3917) and (Tery_0164) and (Tery_4665) and (Tery_4796) and (Tery_2686) and (Tery_4485) and (Tery_1434) and (Tery_1740) and (Tery_2408 or Tery_0182) and (Tery_1230) and (Tery_0513) and (Tery_4666) and (Tery_3504) and (Tery_3505) and (Tery_3506) and (Tery_3507) and (Tery_3892) and (Tery_2868) and (Tery_3194) and (Tery_3917) and (Tery_0164) and (Tery_4665) and (Tery_4796) and (Tery_2687) and (Tery_4485) and (Tery_1434) and (Tery_1740) and (Tery_2408 or Tery_0183) and (Tery_1230) and (Tery_0513) and (Tery_4666) and (Tery_3504) and (Tery_3505) and (Tery_3506) and (Tery_3507) and (Tery_3892) and (Tery_2868) and (Tery_3194) and (Tery_3917) and (Tery_0164) and (Tery_4665) and (Tery_4796) and (Tery_2687) and (Tery_4485) and (Tery_1434) and (Tery_1740) and (Tery_2408 or Tery_4763) and (Tery_1230) and (Tery_0513) and (Tery_4666) and (Tery_3504) and (Tery_3505) and (Tery_3506) and (Tery_3507) and (Tery_3892) and (Tery_2868) and (Tery_3194) and (Tery_3917) and (Tery_0164) and (Tery_4665) and (Tery_4796) and (Tery_2687) and (Tery_4485) and (Tery_1434) and (Tery_1740) and (Tery_2408 or Tery_0182) and (Tery_1230) and (Tery_2484) and (Tery_4666) and (Tery_3504) and (Tery_3505) and (Tery_3506) and (Tery_3507) and (Tery_3892) and (Tery_2868) and (Tery_3194) and (Tery_3917) and (Tery_0164) and (Tery_4665) and (Tery_4796) and (Tery_2687) and (Tery_4485) and (Tery_1434) and (Tery_1740) and (Tery_2408 or Tery_0183) and (Tery_1230) and (Tery_2484) and (Tery_4666) and (Tery_3504) and (Tery_3505) and (Tery_3506) and (Tery_3507) and (Tery_3892) and (Tery_2868) and (Tery_3194) and (Tery_3917) and (Tery_0164) and (Tery_4665) and (Tery_4796) and (Tery_2687) and (Tery_4485) and (Tery_1434) and (Tery_1740) and (Tery_2408 or Tery_4763) and (Tery_1230) and (Tery_2484) and (Tery_4666) and (Tery_3504) and (Tery_3505) and (Tery_3506) and (Tery_3507) and (Tery_3892) and (Tery_2868) and (Tery_3194) and (Tery_3917) and (Tery_0164) and (Tery_4665) and (Tery_4796) and (Tery_2687) and (Tery_4485) and (Tery_1434) and (Tery_1740) and (Tery_2408 or Tery_0182) and (Tery_1230) and (Tery_2485) and (Tery_4666) and (Tery_3504) and (Tery_3505) and (Tery_3506) and (Tery_3507) and (Tery_3892) and (Tery_2868) and (Tery_3194) and (Tery_3917) and (Tery_0164) and (Tery_4665) and (Tery_4796) and (Tery_2687) and (Tery_4485) and (Tery_1434) and (Tery_1740) and (Tery_2408 or Tery_0183) and (Tery_1230) and (Tery_2485) and (Tery_4666) and (Tery_3504) and (Tery_3505) and (Tery_3506) and (Tery_3507) and (Tery_3892) and (Tery_2868) and (Tery_3194) and (Tery_3917) and (Tery_0164) and (Tery_4665) and (Tery_4796) and (Tery_2687) and (Tery_4485) and (Tery_1434) and (Tery_1740) and (Tery_2408 or Tery_4763) and (Tery_1230) and (Tery_2485) and (Tery_4666) and (Tery_3504) and (Tery_3505) and (Tery_3506) and (Tery_3507) and (Tery_3892) and (Tery_2868) and (Tery_3194) and (Tery_3917) and (Tery_0164) and (Tery_4665) and (Tery_4796) and (Tery_2687) and (Tery_4485) and (Tery_1434) and (Tery_1740) and (Tery_2408) | - Closed in the default model.

Genes: Tery_0754, Tery_0914, Tery_0915, Tery_0916, Tery_1136, Tery_1137, Tery_1798, Tery_1799, Tery_2141, Tery_2561, Tery_2563, Tery_3658, Tery_4539, Tery_4618, Tery_0182, Tery_1230, Tery_0513, Tery_4666, Tery_3504, Tery_3505, Tery_3506, Tery_3507, Tery_3892, Tery_2868, Tery_3194, Tery_3917, Tery_0164, Tery_4665, Tery_4796, Tery_2686, Tery_4485, Tery_1434, Tery_1740, Tery_2408, Tery_0183, Tery_4763, Tery_2484, Tery_2485, Tery_2687